Tyrosine metabolism in an organism or community that the file does not name
Subsystem of 435590.9.PATRIC.KEGGprot.bhi (csbl/cdifficile_diet_interactions), a genome-scale metabolic model of an organism or community that the file does not name. It holds 5 reactions and 4 genes.
The model file names no subsystems; reactions are grouped by the subsystem or pathway that their identifiers have in BiGG, VMH, KEGG or MetaCyc, so a group may be only a fragment of its pathway.
Gene identifiers with a prefix, such as bvu:BVU_0760, appear to be sequence matches in KEGG and can belong to other species.

1. 3,4-Dihydroxyphenylglycolaldehyde Reductase (rxn38318_c), EC 1.1.1.1
   3,4-Dihydroxymandelaldehyde + NADH + H+ <=> 3,4-Dihydroxyphenylethyleneglycol + NAD  (cytosol)
   Genes: bvu:BVU_0760 or bfr:BF1290

2. 3-Hydroxyphenylacetate,NADH:oxygen oxidoreductase (3-hydroxylating) (rxn02363_c), EC 1.14.13.3, 1.14.14.9
   3-Hydroxyphenylacetate + NADH + O2 + H+ => Homoprotocatechuate + H2O + NAD  (cytosol)
   Genes: psil:PMA3_18105

3. 3-Fumarylpyruvate Fumarylhydrolase (rxn00801_c), EC 3.7.1.-, 3.7.1.20, 3.7.1.5
   3-Fumarylpyruvate + H2O => Pyruvate + H+ + Fumarate  (cytosol)
   Genes: bfb:VU15_18020

4. 4-Hydroxyphenylpyruvate:oxygen oxidoreductase (decarboxylating) (rxn00033_c), EC 1.2.3.13
   2 p-hydroxyphenylpyruvate + O2 => 2 4-Hydroxyphenylacetate + 2 CO2  (cytosol)

5. 4-hydroxyphenylacetate,NADH:oxygen oxidoreductase (3-hydroxylating) (rxn01945_c), EC 1.14.13.3, 1.14.14.9
   4-Hydroxyphenylacetate + NADH + O2 + H+ => Homoprotocatechuate + H2O + NAD  (cytosol)
   Genes: psil:PMA3_18105

Genes: bvu:BVU_0760, bfr:BF1290, psil:PMA3_18105, bfb:VU15_18020